A KEGG organism pathway
Organism: Chlamydia psittaci 84/55 (Prokaryotes > Bacteria > Chlamydiota > Chlamydia)
The steps and any description are KEGG's general ones. This genome's genes are matched to them by orthology.

Genes
* rplA (B595_0801): large subunit ribosomal protein L1 [K02863]
* B595_0800: large subunit ribosomal protein L10 [K02864]
* rplK (B595_0802): large subunit ribosomal protein L11 [K02867]
* rplN (B595_0121): large subunit ribosomal protein L14 [K02874]
* rplO (B595_0128): large subunit ribosomal protein L15 [K02876]
* rplP (B595_0118): large subunit ribosomal protein L16 [K02878]
* rplQ (B595_0133): large subunit ribosomal protein L17 [K02879]
* rplR (B595_0126): large subunit ribosomal protein L18 [K02881]
* rplB (B595_0114): large subunit ribosomal protein L2 [K02886]
* rplT (B595_0881): large subunit ribosomal protein L20 [K02887]
* rplU (B595_0231): large subunit ribosomal protein L21 [K02888]
* rplV (B595_0116): large subunit ribosomal protein L22 [K02890]
* B595_0113: large subunit ribosomal protein L23 [K02892]
* rplX (B595_0122): large subunit ribosomal protein L24 [K02895]
* B595_0939: large subunit ribosomal protein L25 [K02897]
* rpmA (B595_0232): large subunit ribosomal protein L27 [K02899]
* rpmB (B595_0529): large subunit ribosomal protein L28 [K02902]
* rpmC (B595_0119): large subunit ribosomal protein L29 [K02904]
* B595_0111: large subunit ribosomal protein L3 [K02906]
* rpmE (B595_0762): large subunit ribosomal protein L31 [K02909]
* rpmF (B595_0924): large subunit ribosomal protein L32 [K02911]
* rpmG (B595_0613): large subunit ribosomal protein L33 [K02913]
* rpmI (B595_0882): large subunit ribosomal protein L35 [K02916]
* rpmJ (B595_0954): large subunit ribosomal protein L36 [K02919]
* B595_0112: large subunit ribosomal protein L4 [K02926]
* rplE (B595_0123): large subunit ribosomal protein L5 [K02931]
* rplI (B595_0934): large subunit ribosomal protein L9 [K02939]
* rpsA (B595_0543): small subunit ribosomal protein S1 [K02945]
* B595_0131: small subunit ribosomal protein S11 [K02948]
* rpsL (B595_0223): small subunit ribosomal protein S12 [K02950]
* B595_0130: small subunit ribosomal protein S13 [K02952]
* rpsN (B595_0953): small subunit ribosomal protein S14 [K02954]
* rpsO (B595_0872): small subunit ribosomal protein S15 [K02956]
* rpsP (B595_0758): small subunit ribosomal protein S16 [K02959]
* rpsQ (B595_0120): small subunit ribosomal protein S17 [K02961]
* rpsR (B595_0935): small subunit ribosomal protein S18 [K02963]
* rpsS (B595_0115): small subunit ribosomal protein S19 [K02965]
* rpsB (B595_0061): small subunit ribosomal protein S2 [K02967]
* rpsU (B595_0378): small subunit ribosomal protein S21 [K02970]
* rpsC (B595_0117): small subunit ribosomal protein S3 [K02982]
* B595_0014: small subunit ribosomal protein S4 [K02986]
* rpsE (B595_0127): small subunit ribosomal protein S5 [K02988]
* rpsF (B595_0936): small subunit ribosomal protein S6 [K02990]
* rpsG (B595_0224): small subunit ribosomal protein S7 [K02992]
* B595_0124: small subunit ribosomal protein S8 [K02994]
* rpsI (B595_0618): small subunit ribosomal protein S9 [K02996]

The pathway described above: Ribosome - Chlamydia psittaci 84/55
KEGG pathway cpsb03010
Class: Genetic Information Processing > Translation
